Glycolysis / Gluconeogenesis in Selenomonas ruminantium subsp. lactilytica (strain NBRC 103574 / TAM6421)
Subsystem of Path2Models BMID000000140357, a genome-scale metabolic model of Selenomonas ruminantium subsp. lactilytica (strain NBRC 103574 / TAM6421). It holds 35 reactions and 34 genes.
The model assigns no subsystems; reactions are grouped by the KEGG pathway of their KEGG reaction, so a group may be only a fragment of its pathway. Arrows are two-way because the pipeline did not curate directions.

reaction | equation | compartment | EC | gene rule | PMID
D-fructose-1,6-bisphosphate D-glyceraldehyde-3-phosphate-lyase (glycerone-phosphate-forming) | D-fructofuranose 1,6-bisphosphate(4-) ⇌ D-glyceraldehyde 3-phosphate + glycerone phosphate | intracellular | 4.1.2.13 | SELR_11550 | -
D-glyceraldehyde-3-phosphate:NAD+ oxidoreductase (phosphorylating) | H(+) + NADH(2-) + 3-phosphonato-D-glyceroyl phosphate(4-) ⇌ D-glyceraldehyde 3-phosphate + NAD(+) + phosphate | intracellular | 1.2.1.12, 1.2.1.13, 1.2.1.59 | SELR_24190 | -
D-glyceraldehyde-3-phosphate aldose-ketose-isomerase | glycerone phosphate ⇌ D-glyceraldehyde 3-phosphate | intracellular | 5.3.1.1 | SELR_24170 | -
D-glyceraldehyde-3-phosphate:NADP+ oxidoreductase (phosphorylating) | H(+) + 3-phosphonato-D-glyceroyl phosphate(4-) + NADPH ⇌ NADP(+) + D-glyceraldehyde 3-phosphate + phosphate | intracellular | 1.2.1.13, 1.2.1.59 | SELR_24190 | -
(S)-Lactate:NAD+ oxidoreductase | H(+) + NADH(2-) + pyruvate ⇌ (S)-lactate + NAD(+) | intracellular | 1.1.1.27 | SELR_01530 or SELR_09940 | -
enzyme N6-(dihydrolipoyl)lysine:NAD+ oxidoreductase | H(+) + NADH(2-) + Enzyme N6-(lipoyl)lysine ⇌ dihydrolipoylprotein + NAD(+) | intracellular | 1.8.1.4 | SELR_02090 or SELR_02100 or SELR_02110 or SELR_02120 | -
ATP:D-fructose-6-phosphate 1-phosphotransferase | H(+) + D-fructofuranose 1,6-bisphosphate(4-) + ADP ⇌ ATP + beta-D-fructofuranose 6-phosphate(2-) | intracellular | 2.7.1.11 | SELR_06670 or SELR_25610 or SELR_28140 or SELR_01150 | -
D-Fructose-1,6-bisphosphate 1-phosphohydrolase | H2O + D-fructofuranose 1,6-bisphosphate(4-) ⇌ beta-D-fructofuranose 6-phosphate(2-) + phosphate | intracellular | 3.1.3.11 | SELR_01150 or SELR_06670 or SELR_25610 or SELR_28140 | -
alpha-D-Glucose 6-phosphate ketol-isomerase | beta-D-fructofuranose 6-phosphate(2-) ⇌ alpha-D-glucose 6-phosphate(2-) | intracellular | 5.3.1.9 | SELR_02590 | -
alpha-D-Glucose 1-phosphate 1,6-phosphomutase | alpha-D-glucose 6-phosphate(2-) ⇌ alpha-D-glucose 1-phosphate(2-) | intracellular | 5.4.2.10, 5.4.2.2, 5.4.2.5, 5.4.2.6, 5.4.2.8 | SELR_25710 | -
alpha-D-glucose-1-phosphate phosphohydrolase | H2O + alpha-D-glucose 1-phosphate(2-) ⇌ phosphate + alpha-D-glucose | intracellular | 3.1.3.10 | SELR_09840 | -
D-glucose 1-epimerase | beta-D-glucose ⇌ alpha-D-glucose | intracellular | 5.1.3.3 | SELR_01480 | -
ATP:alpha-D-glucose 6-phosphotransferase | H(+) + alpha-D-glucose 6-phosphate(2-) + ADP ⇌ ATP + alpha-D-glucose | intracellular | 2.7.1.1, 2.7.1.2 | SELR_15840 | -
alpha-D-Glucose 6-phosphate phosphohydrolase | H2O + alpha-D-glucose 6-phosphate(2-) ⇌ phosphate + alpha-D-glucose | intracellular | 3.1.3.9 | SELR_15840 | -
Polyphosphate:D-glucose 6-phosphotransferase | an oligophosphate + alpha-D-glucose ⇌ an oligophosphate + alpha-D-glucose 6-phosphate(2-) | intracellular | 2.7.1.63 | SELR_15840 | -
Polyphosphate:D-glucose 6-phosphotransferase | beta-D-glucose + an oligophosphate ⇌ an oligophosphate + beta-D-glucose 6-phosphate(2-) | intracellular | 2.7.1.63 | SELR_15840 | -
D-glucose-6-phosphate aldose-ketose-isomerase | beta-D-fructofuranose 6-phosphate(2-) ⇌ beta-D-glucose 6-phosphate(2-) | intracellular | 5.3.1.9 | SELR_02590 | -
ATP:beta-D-glucose 6-phosphotransferase | H(+) + beta-D-glucose 6-phosphate(2-) + ADP ⇌ beta-D-glucose + ATP | intracellular | 2.7.1.1, 2.7.1.2 | SELR_15840 | -
ADP:D-glucose 6-phosphotransferase | H(+) + AMP + beta-D-glucose 6-phosphate(2-) ⇌ beta-D-glucose + ADP | intracellular | 2.7.1.147 | SELR_15840 | -
alpha-D-Glucose 6-phosphate ketol-isomerase | alpha-D-glucose 6-phosphate(2-) ⇌ beta-D-glucose 6-phosphate(2-) | intracellular | 5.1.3.15, 5.3.1.9 | SELR_02590 | -
Arbutin 6-phosphate glucohydrolase | H2O + arbutin 6-phosphate ⇌ hydroquinone + beta-D-glucose 6-phosphate(2-) | intracellular | 3.2.1.86 | SELR_02430 or SELR_19220 or SELR_22560 | -
Salicin 6-phosphate glucohydrolase | H2O + salicin-6-phosphate ⇌ salicyl alcohol + beta-D-glucose 6-phosphate(2-) | intracellular | 3.2.1.86 | SELR_02430 or SELR_19220 or SELR_22560 | -
ADP:D-glucose 6-phosphotransferase | H(+) + AMP + alpha-D-glucose 6-phosphate(2-) ⇌ ADP + alpha-D-glucose | intracellular | 2.7.1.147 | SELR_15840 | -
D-Glucose-1-phosphate:D-glucose-1-phosphate 6-phosphotransferase | alpha-D-glucose 1,6-bisphosphate(4-) + alpha-D-glucose ⇌ 2 alpha-D-glucose 1-phosphate(2-) | intracellular | 2.7.1.41 | SELR_09840 | -
ADP:D-fructose-6-phosphate 1-phosphotransferase | H(+) + AMP + D-fructofuranose 1,6-bisphosphate(4-) ⇌ ADP + beta-D-fructofuranose 6-phosphate(2-) | intracellular | 2.7.1.146 | SELR_01150 or SELR_06670 or SELR_25610 or SELR_28140 | -
ATP:3-phospho-D-glycerate 1-phosphotransferase | 3-phosphonato-D-glyceroyl phosphate(4-) + ADP ⇌ 3-phospho-D-glycerate + ATP | intracellular | 2.7.2.3 | SELR_24180 | -
2-Phospho-D-glycerate 2,3-phosphomutase | 3-phospho-D-glycerate ⇌ 2-phospho-D-glycerate | intracellular | 5.4.2.1, 5.4.2.4 | SELR_24160 | -
2-phospho-D-glycerate hydro-lyase (phosphoenolpyruvate-forming) | H2O + phosphoenolpyruvate ⇌ 2-phospho-D-glycerate | intracellular | 4.2.1.11 | SELR_pSRC100040 | -
Protein-N(pai)-phosphohistidine:sugar N(pai)-phosphotransferase | 2 H(+) + arbutin 6-phosphate + Protein histidine ⇌ hydroquinone O-beta-D-glucopyranoside + Protein N(pi)-phospho-L-histidine | intracellular | 2.7.1.69 | SELR_19040 | -
ATP:pyruvate 2-O-phosphotransferase | pyruvate + ATP ⇌ H(+) + ADP + phosphoenolpyruvate | intracellular | 2.7.1.40 | SELR_01230 or SELR_16010 | -
ATP:oxaloacetate carboxy-lyase (transphosphorylating;phosphoenolpyruvate-forming) | CO(2) + ADP + phosphoenolpyruvate ⇌ ATP + oxaloacetate | intracellular | 4.1.1.49 | SELR_19570 | -
GTP:oxaloacetate carboxy-lyase (adding GTP;phosphoenolpyruvate-forming) | H(+) + oxaloacetate + GTP ⇌ CO(2) + GDP(2-) + phosphoenolpyruvate | intracellular | 4.1.1.32 | SELR_19570 | -
pyruvate:thiamin diphosphate acetaldehydetransferase (decarboxylating) | H(+) + H(+) + pyruvate + Thiamine diphosphate ⇌ CO(2) + 2-Hydroxyethyl-ThPP | intracellular | 1.2.4.1, 2.2.1.6, 4.1.1.1 | SELR_01810 or SELR_01820 or SELR_16410 or SELR_16460 | -
pyruvate:ferredoxin 2-oxidoreductase (CoA-acetylating) | H(+) + CO(2) + reduced ferredoxin + acetyl-CoA(4-) ⇌ CoA + oxidized ferredoxin + pyruvate | intracellular | 1.2.7.-, 1.2.7.1 | SELR_11440 or SELR_20370 | -
ITP:oxaloacetate carboxy-lyase (adding ITP; phosphoenolpyruvate-forming) | H(+) + CO(2) + phosphoenolpyruvate + IDP ⇌ ITP(3-) + oxaloacetate | intracellular | 4.1.1.32, 4.1.1.49 | SELR_19570 | -